mbry_add_from_modelseed_222 (xinlia/BuildGEM), a genome-scale metabolic model of Methylocystis bryophila: subsystems with one or two reactions
The model file names no subsystems; reactions are grouped by the subsystem or pathway that their identifiers have in BiGG, VMH, KEGG or MetaCyc, so a group may be only a fragment of its pathway.

heterolactic fermentation
1. rxn11040 (rxn11040_c0), EC 1.1.1.343, 1.1.1.44
   NAD + 6-Phospho-D-gluconate → NADH + CO2 + D-Ribulose5-phosphate  (cytosol)

Pentose and glucuronate interconversions
1. UTP:alpha-D-glucose-1-phosphate uridylyltransferase (rxn00213_c0), EC 2.7.7.9
   UTP + Glucose-1-phosphate → UDP-glucose + PPi  (cytosol)
2. UDP-glucose:NAD+ 6-oxidoreductase (rxn00211_c0), EC 1.1.1.22
   H2O + 2 NAD + UDP-glucose ⇌ UDPglucuronate + 2 NADH + 3 H+  (cytosol)

Ascorbate and aldarate metabolism
1. D-Glucuronolactone:NAD+ oxidoreductase (rxn02122_c0), EC 1.2.1.3
   Glucurone + 2 H2O + NAD ⇌ D-Glucarate + NADH + 3 H+  (cytosol)

fatty acid elongation -- saturated
1. (3R)-3-Hydroxyacyl-[acyl-carrier-protein]:NADP+ oxidoreductase (rxn06237_c0), EC 1.1.1.100
   (R)-3-Hydroxyacyl-[acyl-carrier protein] + NADP ⇌ 3-Oxoacyl-[acyl-carrier protein] + NADPH + H+  (cytosol)
2. 3-Hydroxyacyl-[acyl-carrier protein] dehydratase (rxn17757_c0), EC 4.2.1.-
   (R)-3-Hydroxyacyl-[acyl-carrier protein] ⇌ H2O + trans-2,3-Dehydroacyl-[acyl-carrier protein]  (cytosol)

S-methyl-5-thio-alpha-D-ribose 1-phosphate degradation II
1. O-acetyl-L-homoserine:methanethiol 3-amino-3-carboxypropyltransferase (rxn00453_c0), EC 2.5.1.49, 4.2.99.10
   MTTL + O-Acetyl-L-homoserine → Acetate + L-Methionine + H+  (cytosol)

Fluorobenzoate degradation
1. 4-fluoromuconolactone lactonohydrolase (rxn07909_c0), EC 3.1.1.45
   4-Fluoromuconolactone + H2O → F- + 2 H+ + Maleylacetate  (cytosol)
2. 5-fluoromuconolactone lactonohydrolase (rxn07908_c0), EC 3.1.1.45
   5-Fluoromuconolactone + H2O → 2 H+ + F- + Maleylacetate  (cytosol)

Taurine and hypotaurine metabolism
1. acetyl-CoA:phosphate acetyltransferase (rxn00173_c0), EC 2.3.1.8
   Phosphate + Acetyl-CoA ⇌ CoA + Acetylphosphate  (cytosol)
2. ATP:acetate phosphotransferase (rxn00225_c0), EC 2.7.2.1, 2.7.2.15
   ATP + Acetate ⇌ ADP + Acetylphosphate  (cytosol)

D-Alanine metabolism
1. alanine racemase (rxn00283_c0), EC 5.1.1.1
   L-Alanine ⇌ D-Alanine  (cytosol)
2. D-AlanineD-Alanine ligase (ADP-forming) (rxn00851_c0), EC 6.3.2.4
   2 D-Alanine + ATP → ADP + Phosphate + H+ + Ala-Ala  (cytosol)

Naphthalene degradation
1. 1-hydroxymethylnaphthalene:NAD+ oxidoreductase (rxn04726_c0), EC 1.1.1.1
   1-Naphthalenemethanol + NAD → 1-Naphthaldehyde + NADH + H+  (cytosol)
2. (2-naphthyl)methanol:NAD+ oxidoreductase (rxn04736_c0), EC 1.1.1.1
   (2-Naphthyl)methanol + NAD → 2-Naphthaldehyde + NADH + H+  (cytosol)

Carbon fixation pathways in prokaryotes
1. propanoyl-CoA:NADP+ 2-oxidoreductase (rxn00668_c0), EC 1.3.1.-, 1.3.1.84
   NADPH + H+ + Acrylyl-CoA → NADP + Propionyl-CoA  (cytosol)

Styrene degradation
1. rxn03798 (rxn03798_c0), EC 2.8.3.1
   Acetate + Lactoyl-CoA → Acetyl-CoA + L-Lactate  (cytosol)
2. AMID5 (rxn03839_c0), EC 3.5.1.4
   Acrylate + NH3 → Acrylamide + H2O  (cytosol)

C5-Branched dibasic acid metabolism
1. Itaconate:CoA ligase (ADP-forming) (rxn01731_c0), EC 6.2.1.5
   Itaconate + ATP + CoA ⇌ Itaconyl-CoA + ADP + Phosphate  (cytosol)

Butirosin and neomycin biosynthesis
1. FMNH2:NADP+ oxidoreductase (rxn03975_c0), EC 1.5.1.-, 1.5.1.29, 1.5.1.38
   FMNH2 + NADP → NADPH + FMN + H+  (cytosol)

superpathway of branched chain amino acid biosynthesis
1. (R)-2,3-Dihydroxy-3-methylbutanoate:NADP+ oxidoreductase (isomerizing) (rxn15466_c0), EC 1.1.1.86
   NADP + (2R)-2,3-dihydroxy-3-methylbutanoate → NADPH + H+ + (2S)-2-hydroxy-2-methyl-3-oxobutanoate  (cytosol)

Caprolactam degradation
1. N-cyclohexylformamide hydro-lyase (rxn04023_c0), EC 4.2.1.103
   N-Cyclohexylformamide + H+ → Cyclohexyl isocyanide + H2O  (cytosol)
2. epsilon-Caprolactone lactonohydrolase (rxn02663_c0), EC 3.1.1.-, 3.1.1.17
   2-Oxepanone + H2O → 6-Hydroxyhexanoate + H+  (cytosol)

Phenylpropanoid biosynthesis
1. beta-D-Glucosyl-2-coumarinate glucohydrolase (rxn03402_c0), EC 3.2.1.21
   beta-D-Glucosyl-2-coumarinate + H2O → 2-Coumarinate + D-Glucose  (cytosol)

ATP biosynthesis
1. F(1)-ATPase (rxn08173_c0), EC 3.6.3.14, 7.1.2.2
   ADP [cytosol] + Phosphate [cytosol] + 4 H+ [extracellular space] ⇌ H2O [cytosol] + ATP [cytosol] + 3 H+ [cytosol]